Glycolysis / Gluconeogenesis in an organism or community that the file does not name
Subsystem of SRR9220025.asm1 (Gibbons-Lab/2021_microbiome_course_data), a genome-scale metabolic model of an organism or community that the file does not name. It holds 27 reactions and 39 genes.
The model file names no subsystems; reactions are grouped by the subsystem or pathway that their identifiers have in BiGG, VMH, KEGG or MetaCyc, so a group may be only a fragment of its pathway.

reaction | equation | compartment | EC | gene rule | PMID
6PHBG: 6-phospho-beta-glucosidase | H2O + Salicin 6-phosphate ⇌ 2-(Hydroxymethyl)phenol + D-Glucose 6-phosphate | cytosol | 3.2.1.86 | k141_9_185 | -
G6PP: Glucose-6-phosphate phosphatase | D-Glucose 6-phosphate + H2O → D-Glucose + Phosphate | cytosol | 3.1.3.58, 3.1.3.9 | k141_47_16 | -
GALM1: Aldose 1-epimerase (glucose) | D-Glucose (glc__bD_c) ⇌ D-Glucose (glc__D_c) | cytosol | - | k141_62_41 | -
GalMr_2 | Alpha D-glucose ⇌ D-Glucose | cytosol | - | k141_52_126 | -
HEX1: Hexokinase (D-glucose:ATP) | ATP + D-Glucose → ADP + D-Glucose 6-phosphate + H+ | cytosol | 2.7.1.1, 2.7.1.2 | k141_37_33 or k141_39_84 or k141_52_84 | -
PGI: Glucose-6-phosphate isomerase | D-Glucose 6-phosphate ⇌ D-Fructose 6-phosphate | cytosol | 5.3.1.9 | k141_39_166 | -
G6PI3: Glucose 6 phosphate isomerase | Beta D glucose 6 phosphate ⇌ D-Fructose 6-phosphate | cytosol | 5.3.1.9 | k141_39_166 | -
PFK: Phosphofructokinase | ATP + D-Fructose 6-phosphate → ADP + D-Fructose 1,6-bisphosphate + H+ | cytosol | 2.7.1.11 | k141_7_51 | -
FBA: Fructose-bisphosphate aldolase | D-Fructose 1,6-bisphosphate ⇌ Dihydroxyacetone phosphate + Glyceraldehyde 3-phosphate | cytosol | 4.1.2.13 | k141_37_153 or k141_37_160 or k141_53_80 | -
TPI: Triose-phosphate isomerase | Dihydroxyacetone phosphate ⇌ Glyceraldehyde 3-phosphate | cytosol | 5.3.1.1 | k141_37_60 or k141_37_61 | -
GAPD: Glyceraldehyde-3-phosphate dehydrogenase | Glyceraldehyde 3-phosphate + NAD+ + Phosphate ⇌ 3-Phospho-D-glyceroyl phosphate + H+ + NADH | cytosol | 1.2.1.12, 1.2.1.59 | k141_37_62 or k141_50_34 | -
GAPDi_nadp: Glyceraldehyde-3-phosphate dehydrogenase (NAD(P)+) (phosphorylating) | 3-Phospho-D-glyceroyl phosphate + H+ + NADPH → Glyceraldehyde 3-phosphate + NADP+ + Phosphate | cytosol | 1.2.1.13, 1.2.1.59 | k141_37_62 | -
PGK: Phosphoglycerate kinase | 3-Phospho-D-glycerate + ATP ⇌ 3-Phospho-D-glyceroyl phosphate + ADP | cytosol | 2.7.2.3 | k141_37_61 | -
FBP: Fructose-bisphosphatase | D-Fructose 1,6-bisphosphate + H2O → D-Fructose 6-phosphate + Phosphate | cytosol | 3.1.3.11 | k141_29_8 or k141_37_78 | -
PGI1c: Glucose-6-phosphateisomerase,glycosome | Alpha-D-glucose 6 phosphate ⇌ D-Fructose 6-phosphate | cytosol | - | k141_39_166 | -
ALCD2y: Alcohol dehydrogenase (ethanol, NADP) | Ethanol + NADP+ ⇌ Acetaldehyde + H+ + NADPH | cytosol | 1.1.1.1, 1.1.1.184, 1.1.1.2, 1.1.1.21, 1.1.1.71 | k141_30_45 or k141_39_47 or k141_52_53 | -
ENO: Enolase | D-Glycerate 2-phosphate ⇌ H2O + Phosphoenolpyruvate | cytosol | 4.2.1.11 | k141_37_59 | -
PYK: Pyruvate kinase | ADP + H+ + Phosphoenolpyruvate → ATP + Pyruvate | cytosol | 2.7.1.40 | k141_7_19 or k141_7_52 | -
LDH_L: L-lactate dehydrogenase | L-Lactate + NAD+ ⇌ H+ + NADH + Pyruvate | cytosol | 1.1.1.27 | k141_14_123 or k141_37_107 or k141_50_121 or (k141_14_123 and k141_50_121) | -
PDH: Pyruvate dehydrogenase | CoA + NAD+ + Pyruvate → Acetyl-CoA + CO2 + NADH | cytosol | 1.2.1.51, 1.2.4.1, 1.8.1.4, 2.3.1.12 | k141_28_47 or k141_28_49 or (k141_28_48 and k141_28_49) or (k141_28_49 and k141_28_50) or (k141_28_47 and k141_28_48 and k141_28_50) or (k141_28_48 and k141_28_49 and k141_28_50) or (k141_28_47 and k141_28_48 and k141_28_49 and k141_28_50) | -
POR_syn: Pyruvate-ferredoxin oxidoreductase | CoA + 2 Oxidized ferredoxin + Pyruvate → Acetyl-CoA + CO2 + 2 Reduced ferredoxin + H+ | cytosol | 1.2.7.1, 1.2.7.11 | k141_17_3 | -
G1PP: Glucose-1-phosphatase | D-Glucose 1-phosphate + H2O → D-Glucose + Phosphate | cytosol | 3.1.3.10 | k141_37_78 or k141_47_16 | -
GCCc: Glycine-cleavage complex | Dihydrolipolprotein H2S2X + NAD+ → H+ + Lipoylprotein S2X + NADH | cytosol | 1.8.1.4 | k141_28_50 or (k141_28_50 and k141_52_158) | -
GLGC: Glucose-1-phosphate adenylyltransferase | ATP + D-Glucose 1-phosphate + H+ → ADPglucose + Diphosphate | cytosol | 2.7.7.27 | k141_37_6 | -
GLUKA_1: Glucokinase/hexokinase (glc-A) | ATP + Alpha D-glucose → ADP + Alpha-D-glucose 6 phosphate + H+ | cytosol | - | k141_37_33 | -
PGCM: Phosphoglucomutase | D-Glucose 1-phosphate ⇌ Alpha-D-glucose 6 phosphate | cytosol | 5.4.2.2, 5.4.2.5 | k141_62_21 or k141_9_182 | -
PGM: Phosphoglycerate mutase | D-Glycerate 2-phosphate ⇌ 3-Phospho-D-glycerate | cytosol | 5.4.2.1, 5.4.2.11, 5.4.2.12 | k141_17_66 or k141_29_31 or k141_53_94 | -